Enterobacter_3 (cgj-tang/MAMBO_MCMC_run): genome-scale metabolic model of Enterobacter sp. 638
File Enterobacter_3.xml in the GitHub repository cgj-tang/MAMBO_MCMC_run.

The model has 1728 reactions, 1624 metabolites and 1050 genes. Metabolites by compartment: cytosol_0 1481, extracellular_0 143.
The model file names no subsystems; reactions are grouped by the subsystem or pathway that their identifiers have in BiGG, VMH, KEGG or MetaCyc, so a group may be only a fragment of its pathway.

Subsystems (reactions, genes):
- Reactions with no subsystem: 432, 298
- Transport: 179, 266
- Exchange and demand reactions: 146, 0
- Pyrimidine metabolism: 66, 51
- Purine metabolism: 65, 54
- Arginine and proline metabolism: 34, 40
- Fatty acid biosynthesis: 28, 11
- Cysteine and methionine metabolism: 26, 27
- Glycine, serine and threonine metabolism: 26, 40
- Glycolysis / Gluconeogenesis: 25, 46
- Porphyrin and chlorophyll metabolism: 24, 15
- Amino sugar and nucleotide sugar metabolism: 21, 21
- Phenylalanine, tyrosine and tryptophan biosynthesis: 20, 23
- Fatty acid elongation: 18, 5
- Alanine, aspartate and glutamate metabolism: 18, 24
- Lipopolysaccharide biosynthesis: 18, 13
- Histidine metabolism: 17, 17
- Pentose phosphate pathway: 17, 26
- Pyruvate metabolism: 16, 24
- Pentose and glucuronate interconversions: 16, 23
- Ubiquinone and other terpenoid-quinone biosynthesis: 16, 21
- Folate biosynthesis: 15, 11
- Pantothenate and CoA biosynthesis: 15, 13
- Nicotinate and nicotinamide metabolism: 15, 18
- Fructose and mannose metabolism: 14, 16
- Terpenoid backbone biosynthesis: 14, 10
- Starch and sucrose metabolism: 13, 14
- Glyoxylate and dicarboxylate metabolism: 13, 23
- Galactose metabolism: 13, 13
- Vitamin B6 metabolism: 12, 13
- Lysine degradation: 11, 9
- Citrate cycle (TCA cycle): 11, 14
- Valine, leucine and isoleucine biosynthesis: 11, 8
- Propanoate metabolism: 10, 14
- Glycerophospholipid metabolism: 10, 10
- Biosynthesis of unsaturated fatty acids: 10, 1
- One carbon pool by folate: 10, 7
- Glutathione metabolism: 9, 15
- Riboflavin metabolism: 9, 6
- Primary bile acid biosynthesis: 8, 7
- Thiamine metabolism: 8, 7
- beta-Alanine metabolism: 8, 10
- Lysine biosynthesis: 8, 6
- Ascorbate and aldarate metabolism: 8, 8
- Valine, leucine and isoleucine degradation: 8, 6
- Peptidoglycan biosynthesis: 7, 5
- Tryptophan metabolism: 7, 6
- Naphthalene degradation: 7, 4
- Streptomycin biosynthesis: 6, 6
- Phenylalanine metabolism: 6, 9
- Inositol phosphate metabolism: 6, 4
- Anthocyanin biosynthesis: 6, 1
- Sphingolipid metabolism: 5, 4
- Methane metabolism: 5, 9
- Nitrogen metabolism: 5, 8
- Taurine and hypotaurine metabolism: 5, 8
- Fatty Acid Degradation: 5, 8
- Geraniol degradation: 5, 4
- Biotin metabolism: 5, 6
- Phenylpropanoid biosynthesis: 4, 1
- Glycerolipid metabolism: 4, 7
- Retinol metabolism: 4, 4
- Carbon fixation in photosynthetic organisms: 4, 10
- D-Glutamine and D-glutamate metabolism: 4, 5
- Isoquinoline alkaloid biosynthesis: 4, 2
- Butanoate metabolism: 4, 4
- Sulfur metabolism: 4, 5
- Limonene and pinene degradation: 3, 2
- alpha-Linolenic acid metabolism: 3, 2
- Cyanoamino acid metabolism: 3, 5
- Aminobenzoate degradation: 3, 4
- Ether lipid metabolism: 3, 2
- Drug metabolism - other enzymes: 3, 4
- superpathway of chorismate metabolism: 3, 2
- Polycyclic aromatic hydrocarbon degradation: 3, 2
- Chloroalkane and chloroalkene degradation: 3, 5
- Drug metabolism - cytochrome P450: 3, 3
- Tyrosine metabolism: 3, 4
- Biosynthesis of siderophore group nonribosomal peptides: 2, 2
- Flavone and flavonol biosynthesis: 2, 2
- glycerol-3-phosphate to cytochrome bo oxidase electron transfer: 2, 3
- Lipid A-core biosynthesis (E. coli K-12): 2, 2
- Carbon fixation pathways in prokaryotes: 2, 10
- Steroid biosynthesis: 2, 1
- Arachidonic acid metabolism: 2, 1
- D-Arginine and D-ornithine metabolism: 2, 2
- sophoraflavanone G biosynthesis: 2, 2
- Selenocompound metabolism: 2, 2
- adenosylcobalamin biosynthesis II (aerobic): 2, 1
- D-Alanine metabolism: 2, 2
- aerobic respiration I (cytochrome c): 2, 10
- Carotenoid biosynthesis: 2, 3
- Glycosphingolipid biosynthesis - ganglio series: 2, 2
- Zeatin biosynthesis: 2, 1
- long-chain fatty acid activation: 2, 2
- S-adenosyl-L-methionine cycle I: 1, 1
- superpathway of purines degradation in plants: 1, 1
- homospermidine biosynthesis: 1, 1
- superpathway of (Kdo)2-lipid A biosynthesis: 1, 1
- (aminomethyl)phosphonate degradation: 1, 2
- kievitone detoxification: 1, 2
- Tropane, piperidine and pyridine alkaloid biosynthesis: 1, 1
- Phosphonate and phosphinate metabolism: 1, 1
- anaerobic aromatic compound degradation (Thauera aromatica): 1, 1
- iron reduction and absorption: 1, 1
- 2-deoxy-D-glucose 6-phosphate degradation: 1, 2
- spermine and spermidine degradation I: 1, 1
- pyruvate fermentation to opines: 1, 1
- fructan biosynthesis: 1, 1
- glycerol degradation I: 1, 1
- citrate lyase activation: 1, 1
- superpathway of phospholipid biosynthesis I (bacteria): 1, 1
- Clavulanic acid biosynthesis: 1, 1
- Lipoic acid metabolism: 1, 1
- Indole alkaloid biosynthesis: 1, 1
- superoxide radicals degradation: 1, 3
- TCA cycle VII (acetate-producers): 1, 1
- glucose and glucose-1-phosphate degradation: 1, 1
- rubber biosynthesis: 1, 1
- Polyketide sugar unit biosynthesis: 1, 1
- formaldehyde oxidation II (glutathione-dependent): 1, 1
- heterolactic fermentation: 1, 1
- superpathway of phospholipid biosynthesis II (plants): 1, 1
- ATP biosynthesis: 1, 6
- Penicillin and cephalosporin biosynthesis: 1, 2
- Caprolactam degradation: 1, 1
- superpathway of methylglyoxal degradation: 1, 2
- L-methionine degradation II: 1, 1
- lactose degradation II: 1, 1
- Toluene degradation: 1, 2
- ophiobolin F biosynthesis: 1, 1
- Benzoate degradation: 1, 1
- Metabolism of xenobiotics by cytochrome P450: 1, 3
- L-methionine salvage from L-homocysteine: 1, 1
- pyruvate to cytochrome bo oxidase electron transfer: 1, 1
- vicianin bioactivation: 1, 2
- L-lysine biosynthesis V: 1, 1
- Sesquiterpenoid and triterpenoid biosynthesis: 1, 1
- cinnamate esters biosynthesis: 1, 1
- Atrazine degradation: 1, 1
- superpathway of cytosolic glycolysis (plants), pyruvate dehydrogenase and TCA cycle: 1, 2
- Styrene degradation: 1, 2
- trehalose biosynthesis I: 1, 1
- arsenic detoxification (mammals): 1, 1
- sedoheptulose bisphosphate bypass: 1, 1
- pyruvate fermentation to ethanol II: 1, 1
- C5-Branched dibasic acid metabolism: 1, 1
- L-cysteine degradation III: 1, 1
- superpathway of purine nucleotides de novo biosynthesis II: 1, 1
- pentose phosphate pathway (oxidative branch) I: 1, 1
- Monoterpenoid biosynthesis: 1, 1
- 2'-deoxymugineic acid phytosiderophore biosynthesis: 1, 1
- L-leucine degradation I: 1, 0

Biomass reaction GramNegativeBiomass auto biomass: 35.5403 H2O + 40.1102 ATP + 0.00309647 NAD + 0.00309647 NADP + 0.00309647 CoA + 0.00309647 FAD + 0.00309647 Pyridoxal phosphate + 0.00309647 S-Adenosyl-L-methionine + 0.219088 L-Glutamate + 0.00309647 Heme + 0.00309647 Mn2+ + 0.50987 Glycine + 0.00309647 Zn2+ + 0.427934 L-Alanine + 0.135407 GTP + 0.285438 L-Lysine + 0.200831 L-Aspartate + 0.00309647 GSH + 0.00309647 Sulfate + 0.246697 L-Arginine + 0.0841036 CTP + 0.219088 L-Glutamine + 0.179456 L-Serine + 0.00309647 TPP + 0.00309647 Cu2+ + 0.127801 L-Methionine + 0.0908319 UTP + 0.00309647 Ca2+ + 0.0472019 L-Tryptophan + 0.154519 L-Phenylalanine + 0.120677 L-Tyrosine + 0.0761465 L-Cysteine + 0.00309647 Tetrahydrofolate + 0.00309647 Cl- + 0.375389 L-Leucine + 0.015091 dATP + 0.00309647 Putrescine + 0.0792636 L-Histidine + 0.184355 L-Proline + 0.200831 L-Asparagine + 0.00309647 Co2+ + 0.352233 L-Valine + 0.211073 L-Threonine + 0.00309647 Calomide + 0.00309647 10-Formyltetrahydrofolate + 0.00309647 K+ + 0.00309647 Riboflavin + 0.0169494 dGTP + 0.00309647 Mg + 0.00309647 Spermidine + 0.241799 L-Isoleucine + 0.00309647 5-Methyltetrahydrofolate + 0.0169494 dCTP + 0.015091 TTP + 0.00309647 Siroheme + 0.0250106 Bactoprenyl diphosphate + 0.00309647 Fe2+ + 0.00309647 fe3 + 0.00309647 ACP + 0.00309647 2-Demethylmenaquinone 8 + 0.0250106 core oligosaccharide lipid A + 0.00309647 Menaquinone 8 + 0.010648 phosphatidylethanolamine dioctadecanoyl + 0.010648 Phosphatidylglycerol dioctadecanoyl + 0.00309647 Ubiquinone-8 + 0.0250106 Peptidoglycan polymer (n subunits) + 0.010648 Diisoheptadecanoylphosphatidylethanolamine + 0.010648 Dianteisoheptadecanoylphosphatidylethanolamine + 0.010648 Diisoheptadecanoylphosphatidylglycerol + 0.010648 Dianteisoheptadecanoylphosphatidylglycerol + 0.010648 Stearoylcardiolipin (B. subtilis) + 0.010648 Isoheptadecanoylcardiolipin (B. subtilis) + 0.010648 Anteisoheptadecanoylcardiolipin (B. subtilis) + Protein biosynthesis + DNA replication + RNA transcription => 40 ADP + 39.9969 Phosphate + 0.484599 PPi + 40 H+ + 0.00309647 Dimethylbenzimidazole + 0.00309647 Cobinamide + Biomass + 0.00309647 apo-ACP + 0.0250106 Peptidoglycan polymer (n-1 subunits)